One subsystem of CP073105 (sDiegoMart/coralme), a genome-scale metabolic model of an organism or community that the file does not name: 9 reactions and 3 genes.
The model file names no subsystems; reactions are grouped by the subsystem or pathway that their identifiers have in BiGG, VMH, KEGG or MetaCyc, so a group may be only a fragment of its pathway.

reaction | equation | compartment | EC | gene rule | PMID
TRNA guanosine34 transglycosylase  trnaasp | 7-aminomethyl-7-deazaguanine + TRNA(Asp) -> Guanine + TRNA Asp preQ1 modified | cytosol | 2.4.2.29 | G_PA14_14600 | -
S adenosylmethioninetRNA ribosyltransferase isomerase  trnaasp | S-Adenosyl-L-methionine + TRNA Asp preQ1 modified -> 2 H+ + Adenine + L-Methionine + Trnaasp epoxyqueuosine34 | cytosol | 2.4.99.17 | G_PA14_14590 | -
Epoxyqueuosine reductase  trnaasp | H+ + Nicotinamide adenine dinucleotide - reduced + Trnaasp epoxyqueuosine34 -> H2O + Nicotinamide adenine dinucleotide + TRNA asp queuosine34 | cytosol | 1.17.99.6 | G_PA14_65400 | -
TRNA guanosine34 transglycosylase  trnatyr | TRNA(Tyr) + 7-aminomethyl-7-deazaguanine -> Guanine + TRNA Tyr preQ1 modified | cytosol | 2.4.2.29 | G_PA14_14600 | -
S adenosylmethioninetRNA ribosyltransferase isomerase  trnatyr | S-Adenosyl-L-methionine + TRNA Tyr preQ1 modified -> 2 H+ + Adenine + L-Methionine + Trnatyr epoxyqueuosine34 | cytosol | 2.4.99.17 | G_PA14_14590 | -
Epoxyqueuosine reductase  trnatyr | H+ + Nicotinamide adenine dinucleotide - reduced + Trnatyr epoxyqueuosine34 -> H2O + Nicotinamide adenine dinucleotide + TRNA tyr queuosine34 | cytosol | 1.17.99.6 | G_PA14_65400 | -
TRNA guanosine34 transglycosylase  trnahis | TRNA(His) + 7-aminomethyl-7-deazaguanine -> Guanine + L Histidyl tRNA His preQ1 modified | cytosol | 2.4.2.29 | G_PA14_14600 | -
S adenosylmethioninetRNA ribosyltransferase isomerase  trnahis | S-Adenosyl-L-methionine + L Histidyl tRNA His preQ1 modified -> 2 H+ + Adenine + L-Methionine + L Histidyl tRNA His epoxyqueuosine34 | cytosol | 2.4.99.17 | G_PA14_14590 | -
Epoxyqueuosine reductase  trnahis | H+ + Nicotinamide adenine dinucleotide - reduced + L Histidyl tRNA His epoxyqueuosine34 -> H2O + Nicotinamide adenine dinucleotide + L Histidyl tRNA His queuosine34 | cytosol | 1.17.99.6 | G_PA14_65400 | -

Genes: G_PA14_14600, G_PA14_14590, G_PA14_65400

Subsystem: Cofactor and Prosthetic Group Biosynthesis, Queuosine biosynthesis